Transport, periplasmatic in Escherichia coli KTE43 (part 4 of 5)
Subsystem of AGORA2 Escherichia coli KTE43, a genome-scale metabolic model of Escherichia coli KTE43, version 2.01. It holds 1141 reactions.

680. Glucuronate transport in via proton symport Ketoprofen Glucuronide, periplasmatic
   proton [periplasm] + Ketoprofen Glucuronide [periplasm] => proton [cytosol] + Ketoprofen Glucuronide [cytosol]

681. beta-glucuronidase reaction product export Ketoprofen (2-(3-Benzoylphenyl)Propionic Acid), periplasmatic
   Ketoprofen (2-(3-Benzoylphenyl)Propionic Acid) [cytosol] => Ketoprofen (2-(3-Benzoylphenyl)Propionic Acid) [periplasm]

682. Ketoprofen (2-(3-Benzoylphenyl)Propionic Acid) diffusion extracellular to periplasm
   Ketoprofen (2-(3-Benzoylphenyl)Propionic Acid) [extracellular space] <=> Ketoprofen (2-(3-Benzoylphenyl)Propionic Acid) [periplasm]

683. potassium diffusion extracellular to periplasm
   potassium [extracellular space] <=> potassium [periplasm]

684. potassium transport via uniport reversible (facilitated diffusion), periplasmatic
   potassium [periplasm] <=> potassium [cytosol]

685. potassium proton antiporter irreversible, periplasmatic
   proton [periplasm] + potassium [cytosol] => proton [cytosol] + potassium [periplasm]

686. Lactulose diffusion extracellular to periplasm
   Lactulose [extracellular space] <=> Lactulose [periplasm]

687. Lactulose transport via proton symport, periplasmatic
   proton [periplasm] + Lactulose [periplasm] <=> proton [cytosol] + Lactulose [cytosol]

688. D-lactate diffusion extracellular to periplasm
   D-lactate [extracellular space] <=> D-lactate [periplasm]

689. D-Lactate Transport via Proton Symport, periplasmatic
   proton [periplasm] + D-lactate [periplasm] <=> proton [cytosol] + D-lactate [cytosol]

690. L-lactate diffusion extracellular to periplasm
   L-lactate [extracellular space] <=> L-lactate [periplasm]

691. L-Lactate Reversible Transport via Proton Symport, periplasmatic
   proton [periplasm] + L-lactate [periplasm] <=> proton [cytosol] + L-lactate [cytosol]

692. Lactose diffusion extracellular to periplasm
   Lactose [extracellular space] <=> Lactose [periplasm]

693. lactose transport via ABC system (import), periplasmatic
   ATP [cytosol] + Water [cytosol] + Lactose [periplasm] => ADP [cytosol] + proton [cytosol] + Lactose [cytosol] + hydrogenphosphate [cytosol]

694. Lactose transport via proton symport, periplasmatic
   proton [periplasm] + Lactose [periplasm] <=> proton [cytosol] + Lactose [cytosol]

695. L-cysteate(1-) diffusion extracellular to periplasm
   L-cysteate(1-) [extracellular space] <=> L-cysteate(1-) [periplasm]

696. L-cysteate transport via ABC system, periplasmatic
   L-cysteate(1-) [periplasm] + ATP [cytosol] + Water [cytosol] => L-cysteate(1-) [cytosol] + ADP [cytosol] + proton [cytosol] + hydrogenphosphate [cytosol]

697. L-leucine diffusion extracellular to periplasm
   L-leucine [extracellular space] <=> L-leucine [periplasm]

698. L-leucine transport via ABC system, periplasmatic
   ATP [cytosol] + Water [cytosol] + L-leucine [periplasm] => ADP [cytosol] + proton [cytosol] + L-leucine [cytosol] + hydrogenphosphate [cytosol]

699. L-leucine reversible transport via proton symport, periplasmatic
   proton [periplasm] + L-leucine [periplasm] <=> proton [cytosol] + L-leucine [cytosol]

700. beta-glucuronidase reaction product export Losartan-E3174/ losartan-M6, periplasmatic
   Losartan-E3174/ losartan-M6 [cytosol] => Losartan-E3174/ losartan-M6 [periplasm]

701. Losartan-E3174/ losartan-M6 diffusion extracellular to periplasm
   Losartan-E3174/ losartan-M6 [extracellular space] <=> Losartan-E3174/ losartan-M6 [periplasm]

702. Losartan-N1-glucuronide diffusion extracellular to periplasm
   Losartan-N1-glucuronide [extracellular space] <=> Losartan-N1-glucuronide [periplasm]

703. Glucuronate transport in via proton symport Losartan-N1-glucuronide, periplasmatic
   proton [periplasm] + Losartan-N1-glucuronide [periplasm] => proton [cytosol] + Losartan-N1-glucuronide [cytosol]

704. Losartan-M4 (glucuronide derivative) diffusion extracellular to periplasm
   Losartan-M4 (glucuronide derivative) [extracellular space] <=> Losartan-M4 (glucuronide derivative) [periplasm]

705. Glucuronate transport in via proton symport Losartan-M4 (glucuronide derivative), periplasmatic
   proton [periplasm] + Losartan-M4 (glucuronide derivative) [periplasm] => proton [cytosol] + Losartan-M4 (glucuronide derivative) [cytosol]

706. Losartan-N2-glucuronide / Losartan-M7 diffusion extracellular to periplasm
   Losartan-N2-glucuronide / Losartan-M7 [extracellular space] <=> Losartan-N2-glucuronide / Losartan-M7 [periplasm]

707. Glucuronate transport in via proton symport Losartan-N2-glucuronide / Losartan-M7, periplasmatic
   proton [periplasm] + Losartan-N2-glucuronide / Losartan-M7 [periplasm] => proton [cytosol] + Losartan-N2-glucuronide / Losartan-M7 [cytosol]

708. beta-glucuronidase reaction product export Losartan, periplasmatic
   Losartan [cytosol] => Losartan [periplasm]

709. Losartan diffusion extracellular to periplasm
   Losartan [extracellular space] <=> Losartan [periplasm]

710. Glycodeoxycholic Acid diffusion extracellular to periplasm
   Glycodeoxycholic Acid [extracellular space] <=> Glycodeoxycholic Acid [periplasm]

711. Maltohexaose diffusion extracellular to periplasm
   Maltohexaose [extracellular space] <=> Maltohexaose [periplasm]

712. maltohexaose transport via ABC system, periplasmatic
   ATP [cytosol] + Water [cytosol] + Maltohexaose [periplasm] => ADP [cytosol] + proton [cytosol] + Maltohexaose [cytosol] + hydrogenphosphate [cytosol]

713. maltotriose diffusion extracellular to periplasm
   maltotriose [extracellular space] <=> maltotriose [periplasm]

714. Maltotriose transport via ABC system, periplasmatic, EC 3.6.3
   ATP [cytosol] + Water [cytosol] + maltotriose [periplasm] => ADP [cytosol] + proton [cytosol] + maltotriose [cytosol] + hydrogenphosphate [cytosol]

715. Maltose diffusion extracellular to periplasm
   Maltose [extracellular space] <=> Maltose [periplasm]

716. maltose transport via ABC system, periplasmatic, EC 3.6.3.19
   ATP [cytosol] + Water [cytosol] + Maltose [periplasm] => ADP [cytosol] + proton [cytosol] + Maltose [cytosol] + hydrogenphosphate [cytosol]

717. maltose transport via PEP:Pyr PTS, periplasmatic
   Maltose [periplasm] + Phosphoenolpyruvate [cytosol] => Maltose 6-phosphate [cytosol] + Pyruvate [cytosol]

718. (S)-malate(2-) diffusion extracellular to periplasm
   L-malate [extracellular space] <=> L-malate [periplasm]

719. Malate transport via proton symport (2 H), periplasmatic
   2 proton [periplasm] + L-malate [periplasm] => 2 proton [cytosol] + L-malate [cytosol]

720. L-malate reversible transport via proton symport, periplasmatic
   proton [periplasm] + L-malate [periplasm] <=> proton [cytosol] + L-malate [cytosol]

721. D-Mannose 6-phosphate diffusion extracellular to periplasm
   D-Mannose 6-phosphate [extracellular space] <=> D-Mannose 6-phosphate [periplasm]

722. Mannose-6-phosphate transport via phosphate antiport, periplasmatic
   D-Mannose 6-phosphate [periplasm] + 2 hydrogenphosphate [cytosol] => D-Mannose 6-phosphate [cytosol] + 2 hydrogenphosphate [periplasm]

723. mannotriose (beta-1,4) diffusion extracellular to periplasm
   mannotriose (beta-1,4) [extracellular space] <=> mannotriose (beta-1,4) [periplasm]

724. mannotriose transport via ABC transporter, periplasmatic
   ATP [cytosol] + Water [cytosol] + mannotriose (beta-1,4) [periplasm] => ADP [cytosol] + proton [cytosol] + mannotriose (beta-1,4) [cytosol] + hydrogenphosphate [cytosol]

725. D-Mannose diffusion extracellular to periplasm
   D-Mannose [extracellular space] <=> D-Mannose [periplasm]

726. mannose transport via ABC transporter, periplasmatic
   ATP [cytosol] + Water [cytosol] + D-Mannose [periplasm] => ADP [cytosol] + proton [cytosol] + D-Mannose [cytosol] + hydrogenphosphate [cytosol]

727. D-mannose transport via PEP:Pyr PTS, periplasmatic
   D-Mannose [periplasm] + Phosphoenolpyruvate [cytosol] => D-Mannose 6-phosphate [cytosol] + Pyruvate [cytosol]

728. Midazolam-Glucuronide diffusion extracellular to periplasm
   Midazolam-Glucuronide [extracellular space] <=> Midazolam-Glucuronide [periplasm]

729. Glucuronate transport in via proton symport Midazolam-glucuronide, periplasmatic
   proton [periplasm] + Midazolam-Glucuronide [periplasm] => proton [cytosol] + Midazolam-Glucuronide [cytosol]

730. Midazolam Glucuronide diffusion extracellular to periplasm
   Midazolam Glucuronide [extracellular space] <=> Midazolam Glucuronide [periplasm]

731. Glucuronate transport in via proton symport Midazolam Glucuronide, periplasmatic
   proton [periplasm] + Midazolam Glucuronide [periplasm] => proton [cytosol] + Midazolam Glucuronide [cytosol]

732. beta-glucuronidase reaction product export Midazolam, periplasmatic
   Midazolam [cytosol] => Midazolam [periplasm]

733. Midazolam diffusion extracellular to periplasm
   Midazolam [extracellular space] <=> Midazolam [periplasm]

734. methanol diffusion extracellular to periplasm
   methanol [extracellular space] <=> methanol [periplasm]

735. Methanol Diffusion, periplasmatic
   methanol [periplasm] <=> methanol [cytosol]

736. L-methionyl-L-alanine diffusion extracellular to periplasm
   L-methionyl-L-alanine [extracellular space] <=> L-methionyl-L-alanine [periplasm]

737. L-methionyl-L-alanine transport via ABC system, periplasmatic
   ATP [cytosol] + Water [cytosol] + L-methionyl-L-alanine [periplasm] => ADP [cytosol] + proton [cytosol] + L-methionyl-L-alanine [cytosol] + hydrogenphosphate [cytosol]

738. L-methionine-R-sulfoxide diffusion extracellular to periplasm
   L-methionine-R-sulfoxide [extracellular space] <=> L-methionine-R-sulfoxide [periplasm]

739. L-methionine R-oxide transport via ABC system, periplasmatic
   ATP [cytosol] + Water [cytosol] + L-methionine-R-sulfoxide [periplasm] => ADP [cytosol] + proton [cytosol] + L-methionine-R-sulfoxide [cytosol] + hydrogenphosphate [cytosol]

740. L-Methionine Sulfoxide diffusion extracellular to periplasm
   L-Methionine Sulfoxide [extracellular space] <=> L-Methionine Sulfoxide [periplasm]

741. L-methionine S-oxide transport via ABC system, periplasmatic
   ATP [cytosol] + Water [cytosol] + L-Methionine Sulfoxide [periplasm] => ADP [cytosol] + proton [cytosol] + L-Methionine Sulfoxide [cytosol] + hydrogenphosphate [cytosol]

742. D-Methionine diffusion extracellular to periplasm
   D-Methionine [extracellular space] <=> D-Methionine [periplasm]

743. D-methionine transport via ABC system, periplasmatic
   ATP [cytosol] + Water [cytosol] + D-Methionine [periplasm] => ADP [cytosol] + proton [cytosol] + D-Methionine [cytosol] + hydrogenphosphate [cytosol]

744. L-methionine diffusion extracellular to periplasm
   L-methionine [extracellular space] <=> L-methionine [periplasm]

745. magnesium diffusion extracellular to periplasm
   magnesium [extracellular space] <=> magnesium [periplasm]

746. magnesium transport via ABC system, periplasmatic
   ATP [cytosol] + Water [cytosol] + magnesium [periplasm] => ADP [cytosol] + proton [cytosol] + magnesium [cytosol] + hydrogenphosphate [cytosol]

747. magnesium transport in/out via permease (no H+), periplasmatic
   magnesium [cytosol] <=> magnesium [periplasm]

748. Misonidazole Glucuronide diffusion extracellular to periplasm
   Misonidazole Glucuronide [extracellular space] <=> Misonidazole Glucuronide [periplasm]

749. Glucuronate transport in via proton symport Misonidazole Glucuronide, periplasmatic
   proton [periplasm] + Misonidazole Glucuronide [periplasm] => proton [cytosol] + Misonidazole Glucuronide [cytosol]

750. beta-glucuronidase reaction product export Misonidazole, periplasmatic
   Misonidazole [cytosol] => Misonidazole [periplasm]

751. Misonidazole diffusion extracellular to periplasm
   Misonidazole [extracellular space] <=> Misonidazole [periplasm]

752. Menaquinone Secretion/ Uptake (Menaquinone 8), periplasmatic
   Menaquinone 8 [cytosol] <=> Menaquinone 8 [periplasm]

753. Menaquinone 8 diffusion extracellular to periplasm
   Menaquinone 8 [extracellular space] <=> Menaquinone 8 [periplasm]

754. Mn2+ diffusion extracellular to periplasm
   Mn2+ [extracellular space] <=> Mn2+ [periplasm]

755. manganese transport via ABC system, periplasmatic
   ATP [cytosol] + Water [cytosol] + Mn2+ [periplasm] => ADP [cytosol] + proton [cytosol] + Mn2+ [cytosol] + hydrogenphosphate [cytosol]

756. manganese transport in via proton symport, periplasmatic
   proton [periplasm] + Mn2+ [periplasm] => proton [cytosol] + Mn2+ [cytosol]

757. D-Mannitol diffusion extracellular to periplasm
   D-Mannitol [extracellular space] <=> D-Mannitol [periplasm]

758. mannitol transport via PEP:Pyr PTS, periplasmatic
   D-Mannitol [periplasm] + Phosphoenolpyruvate [cytosol] => D-Mannitol 1-phosphate [cytosol] + Pyruvate [cytosol]

759. 3-(n-Morpholino)Propanesulfonic Acid diffusion extracellular to periplasm
   3-(n-Morpholino)Propanesulfonic Acid [extracellular space] <=> 3-(n-Morpholino)Propanesulfonic Acid [periplasm]

760. MOPS transport via ABC system, periplasmatic
   ATP [cytosol] + Water [cytosol] + 3-(n-Morpholino)Propanesulfonic Acid [periplasm] => ADP [cytosol] + proton [cytosol] + 3-(n-Morpholino)Propanesulfonic Acid [cytosol] + hydrogenphosphate [cytosol]

761. Menaquinone 7 secretion, periplasmatic
   Menaquinone 7 [cytosol] => Menaquinone 7 [periplasm]

762. Menaquinone 7 diffusion extracellular to periplasm
   Menaquinone 7 [extracellular space] <=> Menaquinone 7 [periplasm]

763. Morphine 3-Glucuronide diffusion extracellular to periplasm
   Morphine 3-Glucuronide [extracellular space] <=> Morphine 3-Glucuronide [periplasm]

764. Glucuronate transport in via proton symport Morphine 3-Glucuronide, periplasmatic
   proton [periplasm] + Morphine 3-Glucuronide [periplasm] => proton [cytosol] + Morphine 3-Glucuronide [cytosol]

765. Morphine 6-Glucuronide diffusion extracellular to periplasm
   Morphine 6-Glucuronide [extracellular space] <=> Morphine 6-Glucuronide [periplasm]

766. Glucuronate transport in via proton symport Morphine 6-Glucuronide, periplasmatic
   proton [periplasm] + Morphine 6-Glucuronide [periplasm] => proton [cytosol] + Morphine 6-Glucuronide [cytosol]

767. beta-glucuronidase reaction product export Morphine, periplasmatic
   Morphine [cytosol] => Morphine [periplasm]

768. Morphine diffusion extracellular to periplasm
   Morphine [extracellular space] <=> Morphine [periplasm]

769. methanesulfonate diffusion extracellular to periplasm
   methanesulfonate [extracellular space] <=> methanesulfonate [periplasm]

770. methanesulfonate transport via ABC system (periplasm), periplasmatic
   ATP [cytosol] + Water [cytosol] + methanesulfonate [periplasm] => ADP [cytosol] + proton [cytosol] + methanesulfonate [cytosol] + hydrogenphosphate [cytosol]

771. Transport of Thf, Extracellular , periplasmatic
   5-Methyltetrahydrofolate [cytosol] => 5-Methyltetrahydrofolate [periplasm]

772. Metronidazole Beta-D-Glucuronide diffusion extracellular to periplasm
   Metronidazole Beta-D-Glucuronide [extracellular space] <=> Metronidazole Beta-D-Glucuronide [periplasm]

773. Glucuronate transport in via proton symport Metronidazole Beta-D-Glucuronide, periplasmatic
   proton [periplasm] + Metronidazole Beta-D-Glucuronide [periplasm] => proton [cytosol] + Metronidazole Beta-D-Glucuronide [cytosol]

774. beta-glucuronidase reaction product export Metronidazole, periplasmatic
   Metronidazole [cytosol] => Metronidazole [periplasm]

775. Metronidazole diffusion extracellular to periplasm
   Metronidazole [extracellular space] <=> Metronidazole [periplasm]

776. Sodium diffusion extracellular to periplasm
   Sodium [extracellular space] <=> Sodium [periplasm]

777. Nicotinic acid transport by proton symport reversible, periplasmatic
   proton [cytosol] + Nicotinate [cytosol] <=> proton [periplasm] + Nicotinate [periplasm]

778. Nicotinate diffusion extracellular to periplasm
   Nicotinate [extracellular space] <=> Nicotinate [periplasm]

779. Sodium Proton Antiporter (H:Na Is 1:1), periplasmatic
   proton [periplasm] + Sodium [cytosol] <=> proton [cytosol] + Sodium [periplasm]

780. Nicotinamide transport by proton symport reversible, periplasmatic
   proton [cytosol] + Nicotinamide [cytosol] <=> proton [periplasm] + Nicotinamide [periplasm]

781. Nicotinamide diffusion extracellular to periplasm
   Nicotinamide [extracellular space] <=> Nicotinamide [periplasm]

782. Nitrosochloramphenicol diffusion extracellular to periplasm
   Nitrosochloramphenicol [extracellular space] <=> Nitrosochloramphenicol [periplasm]

783. Transport of Ammonium ion, periplasmatic
   Ammonium [periplasm] <=> Ammonium [cytosol]

784. Ammonium diffusion extracellular to periplasm
   Ammonium [extracellular space] <=> Ammonium [periplasm]

785. NMN diffusion extracellular to periplasm
   NMN [extracellular space] <=> NMN [periplasm]

786. NMN permease, periplasmatic
   NMN [periplasm] => NMN [cytosol]

787. Nitrite diffusion extracellular to periplasm
   Nitrite [extracellular space] <=> Nitrite [periplasm]

788. nitrite transport in via proton symport, irreversible, periplasmatic
   proton [periplasm] + Nitrite [periplasm] => proton [cytosol] + Nitrite [cytosol]

789. nitrate transport in via nitrite antiport, periplasmatic
   Nitrite [cytosol] + Nitrate [periplasm] => Nitrite [periplasm] + Nitrate [cytosol]

790. Nitrate diffusion extracellular to periplasm
   Nitrate [extracellular space] <=> Nitrate [periplasm]

791. nitrate transport via ABC system, periplasmatic, EC 3.6.3.26
   ATP [cytosol] + Water [cytosol] + Nitrate [periplasm] => ADP [cytosol] + proton [cytosol] + Nitrate [cytosol] + hydrogenphosphate [cytosol]

792. nitrate transport in via proton symport, periplasmatic
   proton [periplasm] + Nitrate [periplasm] => proton [cytosol] + Nitrate [cytosol]

793. Nisoldipine (M5) Glucuronide diffusion extracellular to periplasm
   Nisoldipine (M5) Glucuronide [extracellular space] <=> Nisoldipine (M5) Glucuronide [periplasm]

794. Glucuronate transport in via proton symport Nisoldipine (M5) Glucuronide, periplasmatic
   proton [periplasm] + Nisoldipine (M5) Glucuronide [periplasm] => proton [cytosol] + Nisoldipine (M5) Glucuronide [cytosol]

795. beta-glucuronidase reaction product export Nisoldipine (M5), periplasmatic
   Nisoldipine (M5) [cytosol] => Nisoldipine (M5) [periplasm]

796. Nisoldipine (M5) diffusion extracellular to periplasm
   Nisoldipine (M5) [extracellular space] <=> Nisoldipine (M5) [periplasm]

797. Norverapamil Glucuronide diffusion extracellular to periplasm
   Norverapamil Glucuronide [extracellular space] <=> Norverapamil Glucuronide [periplasm]

798. Glucuronate transport in via proton symport Norverapamil Glucuronide, periplasmatic
   proton [periplasm] + Norverapamil Glucuronide [periplasm] => proton [cytosol] + Norverapamil Glucuronide [cytosol]

799. Norverapamil diffusion extracellular to periplasm
   Norverapamil [extracellular space] <=> Norverapamil [periplasm]

800. Nitrazepam, Benzalin, Neozepam diffusion extracellular to periplasm
   Nitrazepam, Benzalin, Neozepam [extracellular space] <=> Nitrazepam, Benzalin, Neozepam [periplasm]

801. N-Hydroxylated Phenacetin Glucuronide diffusion extracellular to periplasm
   N-Hydroxylated Phenacetin Glucuronide [extracellular space] <=> N-Hydroxylated Phenacetin Glucuronide [periplasm]

802. Glucuronate transport in via proton symport N-Hydroxylated Phenacetin Glucuronide, periplasmatic
   N-Hydroxylated Phenacetin Glucuronide [periplasm] + proton [periplasm] => N-Hydroxylated Phenacetin Glucuronide [cytosol] + proton [cytosol]

803. beta-glucuronidase reaction product export N-Hydroxylated Phenacetin, periplasmatic
   N-Hydroxylated Phenacetin [cytosol] => N-Hydroxylated Phenacetin [periplasm]

804. N-Hydroxylated Phenacetin diffusion extracellular to periplasm
   N-Hydroxylated Phenacetin [extracellular space] <=> N-Hydroxylated Phenacetin [periplasm]

805. O2 transport in via diffusion, periplasmatic
   O2 [periplasm] => O2 [cytosol]

806. O2 diffusion extracellular to periplasm
   O2 [extracellular space] <=> O2 [periplasm]

807. octadecanoate (n-C18:0) diffusion extracellular to periplasm
   octadecanoate (n-C18:0) [extracellular space] <=> octadecanoate (n-C18:0) [periplasm]

808. Octadecanoate transport via proton symport, periplasmatic
   proton [periplasm] + octadecanoate (n-C18:0) [periplasm] => proton [cytosol] + octadecanoate (n-C18:0) [cytosol]

809. O-Desmethylepigalantamine Glucuronide diffusion extracellular to periplasm
   O-Desmethylepigalantamine Glucuronide [extracellular space] <=> O-Desmethylepigalantamine Glucuronide [periplasm]

810. Glucuronate transport in via proton symport O-Desmethylepigalantamine Glucuronide, periplasmatic
   proton [periplasm] + O-Desmethylepigalantamine Glucuronide [periplasm] => proton [cytosol] + O-Desmethylepigalantamine Glucuronide [cytosol]

811. beta-glucuronidase reaction product export O-Desmethylepigalantamine, periplasmatic
   O-Desmethylepigalantamine [cytosol] => O-Desmethylepigalantamine [periplasm]

812. O-Desmethylepigalantamine diffusion extracellular to periplasm
   O-Desmethylepigalantamine [extracellular space] <=> O-Desmethylepigalantamine [periplasm]

813. O-Desmethylgalantamine Glucuronide diffusion extracellular to periplasm
   O-Desmethylgalantamine Glucuronide [extracellular space] <=> O-Desmethylgalantamine Glucuronide [periplasm]

814. Glucuronate transport in via proton symport O-Desmethylgalantamine Glucuronide, periplasmatic
   proton [periplasm] + O-Desmethylgalantamine Glucuronide [periplasm] => proton [cytosol] + O-Desmethylgalantamine Glucuronide [cytosol]

815. beta-glucuronidase reaction product export O-Desmethylgalantamine, periplasmatic
   O-Desmethylgalantamine [cytosol] => O-Desmethylgalantamine [periplasm]

816. O-Desmethylgalantamine diffusion extracellular to periplasm
   O-Desmethylgalantamine [extracellular space] <=> O-Desmethylgalantamine [periplasm]

817. Etravarine Monohydroxylated Glucuronide (M7) diffusion extracellular to periplasm
   Etravarine Monohydroxylated Glucuronide (M7) [extracellular space] <=> Etravarine Monohydroxylated Glucuronide (M7) [periplasm]

818. Glucuronate transport in via proton symport Etravarine Monohydroxylated Glucuronide (M7), periplasmatic
   proton [periplasm] + Etravarine Monohydroxylated Glucuronide (M7) [periplasm] => proton [cytosol] + Etravarine Monohydroxylated Glucuronide (M7) [cytosol]

819. beta-glucuronidase reaction product export Etravarine Monohydroxylated (M1  M2  M3), periplasmatic
   Etravarine Monohydroxylated (M1, M2, M3) [cytosol] => Etravarine Monohydroxylated (M1, M2, M3) [periplasm]

820. Etravarine Monohydroxylated (M1, M2, M3) diffusion extracellular to periplasm
   Etravarine Monohydroxylated (M1, M2, M3) [extracellular space] <=> Etravarine Monohydroxylated (M1, M2, M3) [periplasm]

821. Phenobarbital O-Glucuronide diffusion extracellular to periplasm
   Phenobarbital O-Glucuronide [extracellular space] <=> Phenobarbital O-Glucuronide [periplasm]

822. Glucuronate transport in via proton symport Phenobarbital O-Glucuronide, periplasmatic
   proton [periplasm] + Phenobarbital O-Glucuronide [periplasm] => proton [cytosol] + Phenobarbital O-Glucuronide [cytosol]

823. beta-glucuronidase reaction product export P-Hydroxyphenobarbital, periplasmatic
   P-Hydroxyphenobarbital [cytosol] => P-Hydroxyphenobarbital [periplasm]

824. P-Hydroxyphenobarbital diffusion extracellular to periplasm
   P-Hydroxyphenobarbital [extracellular space] <=> P-Hydroxyphenobarbital [periplasm]

825. Oxalate secretion by diffusion, periplasmatic
   oxalate(2-) [cytosol] => oxalate(2-) [periplasm]

826. oxalate(2-) diffusion extracellular to periplasm
   oxalate(2-) [extracellular space] <=> oxalate(2-) [periplasm]

827. phenylacetate diffusion extracellular to periplasm
   phenylacetate [extracellular space] <=> phenylacetate [periplasm]

828. phenylacetate transport in via proton symporter, periplasmatic
   proton [periplasm] + phenylacetate [periplasm] <=> proton [cytosol] + phenylacetate [cytosol]

829. Lead diffusion extracellular to periplasm
   Lead [extracellular space] <=> Lead [periplasm]

830. Lead (Pb+2) ABC transporter, periplasmatic
   ATP [cytosol] + Water [cytosol] + Lead [cytosol] => ADP [cytosol] + proton [cytosol] + Lead [periplasm] + hydrogenphosphate [cytosol]

831. p-Cresol diffusion extracellular to periplasm
   p-Cresol [extracellular space] <=> p-Cresol [periplasm]

832. p-cresol transport via proton symport, periplasmatic
   proton [periplasm] + p-Cresol [periplasm] <=> proton [cytosol] + p-Cresol [cytosol]

833. Protoheme diffusion extracellular to periplasm
   Protoheme [extracellular space] <=> Protoheme [periplasm]

834. Heme transport via ABC system, periplasmatic
   ATP [cytosol] + Water [cytosol] + Protoheme [periplasm] => ADP [cytosol] + proton [cytosol] + Protoheme [cytosol] + hydrogenphosphate [cytosol]

835. L-phenylalanine diffusion extracellular to periplasm
   L-phenylalanine [extracellular space] <=> L-phenylalanine [periplasm]

836. L-phenylalanine transport via proton symport, periplasmatic
   proton [periplasm] + L-phenylalanine [periplasm] => proton [cytosol] + L-phenylalanine [cytosol]

837. Transport of L-Phenylalanine  via Diffusion, periplasmatic
   L-phenylalanine [periplasm] <=> L-phenylalanine [cytosol]

838. 3-(3-Hydroxyphenyl)Propionate Glucuronide diffusion extracellular to periplasm
   3-(3-Hydroxyphenyl)Propionate Glucuronide [extracellular space] <=> 3-(3-Hydroxyphenyl)Propionate Glucuronide [periplasm]

839. Glucuronate transport in via proton symport 3-(3-Hydroxyphenyl)Propionate Glucuronide, periplasmatic
   proton [periplasm] + 3-(3-Hydroxyphenyl)Propionate Glucuronide [periplasm] => proton [cytosol] + 3-(3-Hydroxyphenyl)Propionate Glucuronide [cytosol]

840. beta-glucuronidase reaction product export 3-(3-hydroxyphenyl)propionate, periplasmatic
   p-hydroxyphenylpropionic acid [cytosol] => p-hydroxyphenylpropionic acid [periplasm]

841. p-hydroxyphenylpropionic acid diffusion extracellular to periplasm
   p-hydroxyphenylpropionic acid [extracellular space] <=> p-hydroxyphenylpropionic acid [periplasm]

842. Phenacetin Glucuronide diffusion extracellular to periplasm
   Phenacetin Glucuronide [extracellular space] <=> Phenacetin Glucuronide [periplasm]

843. Glucuronate transport in via proton symport Phenacetin Glucuronide, periplasmatic
   proton [periplasm] + Phenacetin Glucuronide [periplasm] => proton [cytosol] + Phenacetin Glucuronide [cytosol]

844. Pimelate diffusion extracellular to periplasm
   Pimelate [extracellular space] <=> Pimelate [periplasm]

845. pimelate transport via diffusion, reversible, periplasmatic
   Pimelate [periplasm] <=> Pimelate [cytosol]

846. phosphate transport via ABC system, periplasmatic
   ATP [cytosol] + Water [cytosol] + hydrogenphosphate [periplasm] => ADP [cytosol] + proton [cytosol] + 2 hydrogenphosphate [cytosol]

847. PIt6b irreversible, periplasmatic
   proton [periplasm] + hydrogenphosphate [periplasm] => proton [cytosol] + hydrogenphosphate [cytosol]

848. PIt7ir, periplasmatic
   3 Sodium [periplasm] + hydrogenphosphate [periplasm] => 3 Sodium [cytosol] + hydrogenphosphate [cytosol]

849. hydrogenphosphate diffusion extracellular to periplasm
   hydrogenphosphate [extracellular space] <=> hydrogenphosphate [periplasm]

850. (R)-Pantothenate diffusion extracellular to periplasm
   (R)-Pantothenate [extracellular space] <=> (R)-Pantothenate [periplasm]

851. Pantothenate sodium symporter, periplasmatic
   Sodium [periplasm] + (R)-Pantothenate [periplasm] => Sodium [cytosol] + (R)-Pantothenate [cytosol]

852. Propionate transport via proton symport reversible, periplasmatic
   proton [cytosol] + Propionate [cytosol] <=> proton [periplasm] + Propionate [periplasm]

853. propionate diffusion extracellular to periplasm
   Propionate [extracellular space] <=> Propionate [periplasm]

854. Diphosphate exporter, periplasmatic
   Diphosphate [cytosol] => Diphosphate [periplasm]

855. Diphosphate diffusion extracellular to periplasm
   Diphosphate [extracellular space] <=> Diphosphate [periplasm]

856. Phenylpropanoate diffusion extracellular to periplasm
   Phenylpropanoate [extracellular space] <=> Phenylpropanoate [periplasm]

857. 3-phenylpropionate transport via proton symport, reversible, periplasmatic
   proton [periplasm] + Phenylpropanoate [periplasm] <=> proton [cytosol] + Phenylpropanoate [cytosol]

858. Probenecid Acyl Beta-D-Glucuronide diffusion extracellular to periplasm
   Probenecid Acyl Beta-D-Glucuronide [extracellular space] <=> Probenecid Acyl Beta-D-Glucuronide [periplasm]

859. Glucuronate transport in via proton symport Probenecid Acyl Beta-D-Glucuronide, periplasmatic
   proton [periplasm] + Probenecid Acyl Beta-D-Glucuronide [periplasm] => proton [cytosol] + Probenecid Acyl Beta-D-Glucuronide [cytosol]

860. beta-glucuronidase reaction product export Probenecid, periplasmatic
   Probenecid [cytosol] => Probenecid [periplasm]

861. Probenecid diffusion extracellular to periplasm
   Probenecid [extracellular space] <=> Probenecid [periplasm]

862. Prontosil Glucuronide diffusion extracellular to periplasm
   Prontosil Glucuronide [extracellular space] <=> Prontosil Glucuronide [periplasm]

863. Glucuronate transport in via proton symport Prontosil Glucuronide, periplasmatic
   proton [periplasm] + Prontosil Glucuronide [periplasm] => proton [cytosol] + Prontosil Glucuronide [cytosol]

864. beta-glucuronidase reaction product export Prontosil, periplasmatic
   Prontosil [cytosol] => Prontosil [periplasm]

865. Prontosil diffusion extracellular to periplasm
   Prontosil [extracellular space] <=> Prontosil [periplasm]

866. Propranolol Glucuronide diffusion extracellular to periplasm
   Propranolol Glucuronide [extracellular space] <=> Propranolol Glucuronide [periplasm]

867. Glucuronate transport in via proton symport Propranolol Glucuronide, periplasmatic
   proton [periplasm] + Propranolol Glucuronide [periplasm] => proton [cytosol] + Propranolol Glucuronide [cytosol]

868. beta-glucuronidase reaction product export Propranolol, periplasmatic
   Propranolol [cytosol] => Propranolol [periplasm]

869. Propranolol diffusion extracellular to periplasm
   Propranolol [extracellular space] <=> Propranolol [periplasm]

870. L-proline diffusion extracellular to periplasm
   L-proline [extracellular space] <=> L-proline [periplasm]

871. Transport of Proline via Pat4, periplasmatic
   L-proline [periplasm] <=> L-proline [cytosol]

872. L-proline transport via ABC system, periplasmatic
   ATP [cytosol] + Water [cytosol] + L-proline [periplasm] => ADP [cytosol] + proton [cytosol] + hydrogenphosphate [cytosol] + L-proline [cytosol]

873. L proline transport in via proton symport, periplasmatic
   proton [periplasm] + L-proline [periplasm] => proton [cytosol] + L-proline [cytosol]

874. Na+/Proline-L Symporter, periplasmatic
   Sodium [periplasm] + L-proline [periplasm] => Sodium [cytosol] + L-proline [cytosol]

875. Paroxetine Mii Glucuronide diffusion extracellular to periplasm
   Paroxetine Mii Glucuronide [extracellular space] <=> Paroxetine Mii Glucuronide [periplasm]

876. Glucuronate transport in via proton symport Paroxetine Mii Glucuronide, periplasmatic
   proton [periplasm] + Paroxetine Mii Glucuronide [periplasm] => proton [cytosol] + Paroxetine Mii Glucuronide [cytosol]

877. beta-glucuronidase reaction product export Paroxetine Mii, periplasmatic
   Paroxetine Mii [cytosol] => Paroxetine Mii [periplasm]

878. Paroxetine Mii diffusion extracellular to periplasm
   Paroxetine Mii [extracellular space] <=> Paroxetine Mii [periplasm]

879. Paroxetine Mi Glucuronide diffusion extracellular to periplasm
   Paroxetine Mi Glucuronide [extracellular space] <=> Paroxetine Mi Glucuronide [periplasm]

880. Glucuronate transport in via proton symport Paroxetine Mi Glucuronide, periplasmatic
   proton [periplasm] + Paroxetine Mi Glucuronide [periplasm] => proton [cytosol] + Paroxetine Mi Glucuronide [cytosol]

881. beta-glucuronidase reaction product export Paroxetine Mi, periplasmatic
   Paroxetine Mi [cytosol] => Paroxetine Mi [periplasm]

882. Paroxetine Mi diffusion extracellular to periplasm
   Paroxetine Mi [extracellular space] <=> Paroxetine Mi [periplasm]

883. pitavastatin-glucuronide diffusion extracellular to periplasm
   pitavastatin-glucuronide [extracellular space] <=> pitavastatin-glucuronide [periplasm]

884. Glucuronate transport in via proton symport pitavastatin-glucuronide, periplasmatic
   proton [periplasm] + pitavastatin-glucuronide [periplasm] => proton [cytosol] + pitavastatin-glucuronide [cytosol]

885. beta-glucuronidase reaction product export pitavastatin, periplasmatic
   pitavastatin [cytosol] => pitavastatin [periplasm]

886. pitavastatin diffusion extracellular to periplasm
   pitavastatin [extracellular space] <=> pitavastatin [periplasm]

887. pravastatin glucuronide diffusion extracellular to periplasm
   pravastatin glucuronide [extracellular space] <=> pravastatin glucuronide [periplasm]

888. Glucuronate transport in via proton symport pravastatin glucuronide, periplasmatic
   proton [periplasm] + pravastatin glucuronide [periplasm] => proton [cytosol] + pravastatin glucuronide [cytosol]

889. beta-glucuronidase reaction product export pravastatin, periplasmatic
   pravastatin [cytosol] => pravastatin [periplasm]

890. pravastatin diffusion extracellular to periplasm
   pravastatin [extracellular space] <=> pravastatin [periplasm]

891. Pyridoxamine diffusion extracellular to periplasm
   Pyridoxamine [extracellular space] <=> Pyridoxamine [periplasm]

892. Pyridoxamine transport via ECF transporter, periplasmatic
   ATP [cytosol] + Water [cytosol] + Pyridoxamine [periplasm] => ADP [cytosol] + proton [cytosol] + hydrogenphosphate [cytosol] + Pyridoxamine [cytosol]

893. Pyridoxine diffusion extracellular to periplasm
   Pyridoxine [extracellular space] <=> Pyridoxine [periplasm]

894. Pyridoxine transport via ECF transporter, periplasmatic
   ATP [cytosol] + Water [cytosol] + Pyridoxine [periplasm] => ADP [cytosol] + proton [cytosol] + hydrogenphosphate [cytosol] + Pyridoxine [cytosol]

895. Pyridoxal diffusion extracellular to periplasm
   Pyridoxal [extracellular space] <=> Pyridoxal [periplasm]

896. Pyridoxal transport via ECF transporter, periplasmatic
   ATP [cytosol] + Water [cytosol] + Pyridoxal [periplasm] => ADP [cytosol] + proton [cytosol] + hydrogenphosphate [cytosol] + Pyridoxal [cytosol]

897. Lactam N-Glucuronide Of R406 diffusion extracellular to periplasm
   Lactam N-Glucuronide Of R406 [extracellular space] <=> Lactam N-Glucuronide Of R406 [periplasm]

898. Glucuronate transport in via proton symport Lactam N-Glucuronide Of R406, periplasmatic
   proton [periplasm] + Lactam N-Glucuronide Of R406 [periplasm] => proton [cytosol] + Lactam N-Glucuronide Of R406 [cytosol]

899. beta-glucuronidase reaction product export R406, periplasmatic
   R406 [cytosol] => R406 [periplasm]

900. R406 diffusion extracellular to periplasm
   R406 [extracellular space] <=> R406 [periplasm]

901. Glucuronide R529 diffusion extracellular to periplasm
   Glucuronide R529 [extracellular space] <=> Glucuronide R529 [periplasm]

902. Glucuronate transport in via proton symport Glucuronide R529, periplasmatic
   proton [periplasm] + Glucuronide R529 [periplasm] => proton [cytosol] + Glucuronide R529 [cytosol]

903. beta-glucuronidase reaction product export R529, periplasmatic
   R529 [cytosol] => R529 [periplasm]

904. R529 diffusion extracellular to periplasm
   R529 [extracellular space] <=> R529 [periplasm]

905. R788 (Fostamatinib) diffusion extracellular to periplasm
   R788 (Fostamatinib) [extracellular space] <=> R788 (Fostamatinib) [periplasm]

906. regorafenib-N-?î?Ö-glucuronide diffusion extracellular to periplasm
   regorafenib-N-ß-glucuronide [extracellular space] <=> regorafenib-N-ß-glucuronide [periplasm]

907. Glucuronate transport in via proton symport regorafenib-glucuronide, periplasmatic
   proton [periplasm] + regorafenib-N-ß-glucuronide [periplasm] => proton [cytosol] + regorafenib-N-ß-glucuronide [cytosol]

908. beta-glucuronidase reaction product export regorafenib, periplasmatic
   Regorafenib [cytosol] => Regorafenib [periplasm]

909. Regorafenib diffusion extracellular to periplasm
   Regorafenib [extracellular space] <=> Regorafenib [periplasm]

910. Repaglinide Acyl-Beta-D-Glucuronide diffusion extracellular to periplasm
   Repaglinide Acyl-Beta-D-Glucuronide [extracellular space] <=> Repaglinide Acyl-Beta-D-Glucuronide [periplasm]

911. Glucuronate transport in via proton symport Repaglinide Acyl-Beta-D-Glucuronide, periplasmatic
   proton [periplasm] + Repaglinide Acyl-Beta-D-Glucuronide [periplasm] => proton [cytosol] + Repaglinide Acyl-Beta-D-Glucuronide [cytosol]

912. beta-glucuronidase reaction product export Repaglinide, periplasmatic
   Repaglinide [cytosol] => Repaglinide [periplasm]

913. Repaglinide diffusion extracellular to periplasm
   Repaglinide [extracellular space] <=> Repaglinide [periplasm]

914. Riboflavin diffusion extracellular to periplasm
   Riboflavin [extracellular space] <=> Riboflavin [periplasm]

915. riboflavin transport in via proton symport reversible, periplasmatic
   proton [periplasm] + Riboflavin [periplasm] <=> proton [cytosol] + Riboflavin [cytosol]

916. D-ribose diffusion extracellular to periplasm
   D-ribose [extracellular space] <=> D-ribose [periplasm]

917. D-ribose transport via ABC system, periplasmatic, EC 3.6.3.17
   ATP [cytosol] + Water [cytosol] + D-ribose [periplasm] => ADP [cytosol] + proton [cytosol] + hydrogenphosphate [cytosol] + D-ribose [cytosol]

918. D-ribose transport out via ABC system, periplasmatic
   ATP [cytosol] + Water [cytosol] + D-ribose [cytosol] => ADP [cytosol] + proton [cytosol] + hydrogenphosphate [cytosol] + D-ribose [periplasm]

919. L-Rhamnose diffusion extracellular to periplasm
   L-Rhamnose [extracellular space] <=> L-Rhamnose [periplasm]

920. L-rhamnose transport via proton symport, periplasmatic
   proton [periplasm] + L-Rhamnose [periplasm] <=> proton [cytosol] + L-Rhamnose [cytosol]